One subsystem of AGORA2 Enterococcus faecalis SF100, a genome-scale metabolic model of Enterococcus faecalis SF100, version 2.01: 14 reactions and 18 genes.

reaction | equation | compartment | EC | gene rule | PMID
5-deoxyadenosine nuclosidase | 5-Deoxyadenosine + H2O -> 5-deoxyribose + Adenine | cytosol | - | - | -
Adenosylmethionine Decarboxylase | S-Adenosyl-L-methionine + H+ -> S-Adenosylmethioninamine + CO2 | cytosol | 4.1.1.50 | - | -
Agmantine deiminase | agmatinium(2+) + H2O -> N-Carbamoylputrescine + Ammonium | cytosol | 3.5.3.12 | UKY_RS08085 | -
Arginine deiminase | L-arginine + H2O -> L-citrulline + Ammonium | cytosol | 3.5.3.6 | UKY_RS05495 | -
Carbamate kinase | ATP + CO2 + Ammonium <-> ADP + Carbamoyl phosphate + 2 H+ | cytosol | 2.7.2.2 | UKY_RS08090 or UKY_RS05505 or UKY_RS16245 or UKY_RS06500 | -
L-Erythro-4-Hydroxyglutamate:2-Oxoglutarate Aminotransferase | 2-Oxoglutarate + erythro-4-hydroxy-L-glutamate(1-) -> 4-hydroxy-2-oxoglutarate(2-) + L-glutamate | cytosol | 2.6.1.1 | UKY_RS15455 or UKY_RS08795 or UKY_RS05560 | -
2-dehydro-3-deoxy-phosphogluconate aldolase | 4-hydroxy-2-oxoglutarate(2-) <-> glyoxylate + Pyruvate | cytosol | 4.1.2.14 | (UKY_RS15195 or UKY_RS06675 or UKY_RS19120) and (UKY_RS19120 or UKY_RS06675 or UKY_RS15195) | -
glutamate 5-kinase | ATP + L-glutamate -> ADP + L-Glutamate 5-phosphate | cytosol | 2.7.2.11 | 1158654.3.205.peg | -
Glutamate-5-semialdehyde dehydrogenase, reversible | L-Glutamate 5-phosphate + H+ + NADPH <-> L-Glutamate 5-semialdehyde + NADP+ + phosphate | cytosol | 1.2.1.41 | 1158654.3.204.peg | -
ornithine transacetylase | N(2)-acetyl-L-ornithine + L-glutamate <-> N-acetyl-L-glutamate(2-) + Ornithine | cytosol | 2.3.1.35 | 1158654.3.2371_17.peg | -
ornithine transaminase | 2-Oxoglutarate + Ornithine -> L-Glutamate 5-semialdehyde + L-glutamate | cytosol | 2.6.1.13 | - | -
methylthioadenosine nucleosidase | 5-Methylthioadenosine + H2O -> 5-Methylthio-D-ribose + Adenine | cytosol | 3.2.2.16 | UKY_RS16800 and UKY_RS16800 | -
L-ProlineNADP+ 5-oxidoreductase | NADP+ + L-proline <-> 1-Pyrroline-5-carboxylate + 2 H+ + NADPH | cytosol | 1.5.1.2 | UKY_RS09135 or UKY_RS15685 | -
L-ProlineNAD+ 5-Oxidoreductase | NAD+ + L-proline -> 1-Pyrroline-5-carboxylate + 2 H+ + NADH | cytosol | 1.5.1.2, 1.5.99.8 | UKY_RS09135 or UKY_RS15685 | -

Genes: UKY_RS08085, UKY_RS05495, UKY_RS08090, UKY_RS05505, UKY_RS16245, UKY_RS06500, UKY_RS15195, UKY_RS06675, UKY_RS19120, UKY_RS15455, UKY_RS08795, UKY_RS05560, 1158654.3.204.peg, 1158654.3.205.peg, UKY_RS16800, 1158654.3.2371_17.peg, UKY_RS09135, UKY_RS15685

Subsystem: Arginine and proline metabolism